Cardiolipin Biosynthesis CL(18:1(9Z)/18:1(9Z)/16:0/20:2(11Z,14Z)) (SMP0652736)

Organism: Rattus norvegicus
Category: Metabolite Pathway / Metabolic
Propagated by homology from SMP0214595

Description:
Cardiolipin (CL) is an important component of the inner mitochondrial membrane where it constitutes about 20% of the total lipid composition. It is essential for the optimal function of numerous enzymes that are involved in mitochondrial energy metabolism (Wikipedia). Cardiolipin biosynthesis occurs mainly in the mitochondria, but there also exists an alternative synthesis route for CDP-diacylglycerol that takes place in the endoplasmic reticulum. This second route may supplement this pathway. All membrane-localized enzymes are coloured dark green in the image. First, dihydroxyacetone phosphate (or glycerone phosphate) from glycolysis is used by the cytosolic enzyme glycerol-3-phosphate dehydrogenase [NAD(+)] to synthesize sn-glycerol 3-phosphate. Second, the mitochondrial outer membrane enzyme glycerol-3-phosphate acyltransferase esterifies an acyl-group to the sn-1 position of sn-glycerol 3-phosphate to form 1-acyl-sn-glycerol 3-phosphate (lysophosphatidic acid or LPA). Third, the enzyme 1-acyl-sn-glycerol-3-phosphate acyltransferase converts LPA into phosphatidic acid (PA or 1,2-diacyl-sn-glycerol 3-phosphate) by esterifying an acyl-group to the sn-2 position of the glycerol backbone. PA is then transferred to the inner mitochondrial membrane to continue cardiolipin synthesis. Fourth, magnesium-dependent phosphatidate cytidylyltransferase catalyzes the conversion of PA into CDP-diacylglycerol. Fifth, CDP-diacylglycerol--glycerol-3-phosphate 3-phosphatidyltransferase synthesizes phosphatidylglycerophosphate (PGP). Sixth, phosphatidylglycerophosphatase and protein-tyrosine phosphatase dephosphorylates PGP to form phosphatidylglycerol (PG). Last, cardiolipin synthase catalyzes the synthesis of cardiolipin by transferring a phosphatidyl group from a second CDP-diacylglycerol to PG. It requires a divalent metal cation cofactor.

References:
PMID 15057822, PMID 22673903, PMID 15489334, PMID 15632090